One subsystem of AGORA2 Bacillus thuringiensis serovar kurstaki str HD73, a genome-scale metabolic model of Bacillus thuringiensis serovar kurstaki str HD73, version 2.01: 11 reactions and 12 genes.

- N6-(1,2-Dicarboxyethyl)-AMP <=> AMP + Fumarate in the cytosol. adenylsuccinate lyase (EC 4.3.2.2), encoded by HD73_RS01950.
- (S)-2-[5-Amino-1-(5-phospho-D-ribosyl)imidazole-4-carboxamido]succinate <=> 5-Amino-1-(5-Phospho-D-ribosyl)imidazole-4-carboxamide + Fumarate in the cytosol. adenylosuccinate lyase (EC 4.3.2.2), encoded by HD73_RS01950.
- 10-Formyltetrahydrofolate + 5-Amino-1-(5-Phospho-D-ribosyl)imidazole-4-carboxamide <=> 5-Formamido-1-(5-phospho-D-ribosyl)imidazole-4-carboxamide + 5,6,7,8-Tetrahydrofolate in the cytosol. Phosphoribosylaminoimidazolecarboxamide Formyltransferase (EC 2.1.2.3), encoded by 1279365.3.342_12.peg.
- H2O + IMP <=> 5-Formamido-1-(5-phospho-D-ribosyl)imidazole-4-carboxamide in the cytosol. IMP Cyclohydrolase (EC 2.1.2.3, 3.5.4.10), encoded by 1279365.3.342_12.peg.
- L-glutamine + H2O + 5-Phospho-alpha-D-ribose 1-diphosphate => L-glutamate + Diphosphate + 5-Phospho-beta-D-ribosylamine in the cytosol. Glutamine Phosphoribosyldiphosphate Amidotransferase (EC 2.4.2.14), encoded by 1279365.3.339.peg.
- ATP + Glycine + 5-Phospho-beta-D-ribosylamine => ADP + N1-(5-Phospho-D-ribosyl)glycinamide + H+ + phosphate in the cytosol. phosphoribosylglycinamide synthetase (EC 6.3.4.13), encoded by 1279365.3.343.peg.
- 10-Formyltetrahydrofolate + N1-(5-Phospho-D-ribosyl)glycinamide => N2-Formyl-N1-(5-phospho-D-ribosyl)glycinamide + H+ + 5,6,7,8-Tetrahydrofolate in the cytosol. phosphoribosylglycinamide formyltransferase, irreversible (EC 2.1.2.2), encoded by 1279365.3.341_3.peg.
- ATP + N2-Formyl-N1-(5-phospho-D-ribosyl)glycinamide + L-glutamine + H2O => ADP + 2-(Formamido)-N1-(5-phospho-D-ribosyl)acetamidine + L-glutamate + H+ + phosphate in the cytosol. Phosphoribosylformylglycinamidine Synthase (EC 6.3.5.3), encoded by 1279365.3.336_7.peg or 1279365.3.337_6.peg or 1279365.3.338_5.peg.
- ATP + 2-(Formamido)-N1-(5-phospho-D-ribosyl)acetamidine => ADP + 5-amino-1-(5-phospho-D-ribosyl)imidazole + 2 H+ + phosphate in the cytosol. phosphoribosylaminoimidazole synthase (EC 6.3.3.1), encoded by 1279365.3.340_8.peg.
- 5-amino-1-(5-phospho-D-ribosyl)imidazole + ATP + Bicarbonate => 5-amino-1-(5-phospho-D-ribosyl)imidazole-4-carboxylate + ADP + H+ + phosphate in the cytosol. Phosphoribosylaminoimidazole carboxylase (EC 4.1.1.21), encoded by 1279365.3.332_22.peg or 1279365.3.333_9.peg.
- 5-amino-1-(5-phospho-D-ribosyl)imidazole-4-carboxylate + L-aspartate + ATP => (S)-2-[5-Amino-1-(5-phospho-D-ribosyl)imidazole-4-carboxamido]succinate + ADP + H+ + phosphate in the cytosol. phosphoribosylaminoimidazolesuccinocarboxamide synthase (EC 6.3.2.6), encoded by 1279365.3.335_10.peg.

Genes: HD73_RS01950, 1279365.3.342_12.peg, 1279365.3.332_22.peg, 1279365.3.333_9.peg, 1279365.3.341_3.peg, 1279365.3.339.peg, 1279365.3.343.peg, 1279365.3.340_8.peg, 1279365.3.335_10.peg, 1279365.3.336_7.peg, 1279365.3.337_6.peg, 1279365.3.338_5.peg

Subsystem: Purine synthesis